blankName (saracardoso/Metabolic_Models): Inositol phosphate metabolism
Organism: Homo sapiens
87 reactions and 108 genes.

reaction | equation | compartment | EC | gene rule | PMID
MAR07654 | 5-pp-inspP5 + H2O -> H+ + myo-inositol-hexakisphosphate + Pi | nucleus | 2.7.4.21 | IP6K2 or PPIP5K2 or IP6K3 or PPIP5K1 or IP6K1 | -
MAR08800 | 1D-myo-inositol-1,3,4,6-tetrakisphosphate + ATP -> 1D-myo-inositol-1,3,4,5,6-pentakisphosphate + ADP + H+ | nucleus | 2.7.1.151 | IPMK | -
MAR08836 | 1D-myo-inositol-bisdiphosphate-tetrakisphosphate + 2 H2O -> 1D-myo-inositol-1,3,4,5,6-pentakisphosphate + H+ + Pi + PPi | nucleus | 2.7.4.21 | IP6K2 or PPIP5K2 or IP6K3 or PPIP5K1 or IP6K1 | -
MAR00663 | H2O + PI pool -> 1,2-diacylglycerol-LD-PI pool + H+ + inositol-1-phosphate | cytosol | 3.1.4.11 | PLCB4 or PLCH1 or PLCD4 or PLCL1 or PLCG1 or PLCB2 or PLCE1 or PLCZ1 or PLCH2 or PLCB3 or PLCL2 or PLCD3 or PLCB1 or PLCD1 or PLCG2 or PLCXD2 | 11509606, 7356635 Closed in the default model.
MAR04308 | inositol-1-phosphate -> glucose-6-phosphate | cytosol | 5.5.1.4 | ISYNA1 | 12941308
MAR06572 | glucose-6-phosphate -> 1D-myo-inositol-3-phosphate | cytosol | 5.5.1.4 | ISYNA1 | -
MAR06571 | 1D-myo-inositol-3-phosphate + H2O -> inositol + Pi | cytosol | 3.1.3.25 | BPNT2 or IMPA1 or IMPA2 | -
MAR06539 | inositol + O2 -> glucuronate + H+ + H2O | cytosol | 1.13.99.1 | MIOX | 15504367, 2226462, 6822903 Closed in the default model.
MAR06540 | H2O + inositol-1-phosphate -> inositol + Pi | cytosol | 3.1.3.25 | BPNT2 or IMPA1 or IMPA2 | 1319157, 2829849, 2906139, 2999094
MAR06542 | ATP + PI pool -> 1-phosphatidyl-1D-myo-inositol-3-phosphate + ADP + H+ | cytosol | 2.7.1.137 | PIK3C3 | -
MAR06543 | 1-phosphatidyl-1D-myo-inositol-3-phosphate + H2O -> PI pool + Pi | cytosol | 3.1.3.64 | MTMR12 or MTM1 | 7556092
MAR06546 | ATP + PI pool -> 1-phosphatidyl-1D-myo-inositol-4-phosphate + ADP + H+ | cytosol | 2.7.1.67 | PI4K2B or PI4KB or PI4K2A or PI4KA | 7556092
MAR06547 | 1-phosphatidyl-1D-myo-inositol-4-phosphate + H2O -> PI pool + Pi | cytosol | 3.1.3.- | MTMR7 or PHPT1 or MTMR1 or MTMR2 or MTMR8 or TNS2 or NT5DC3 or FIG4 or PLPPR5 or NT5C or SGPP1 or CTDSPL2 or PTPRQ or MTMR6 or DUSP11 or PTPDC1 or PLPP7 or SGPP2 or MTMR14 or INPPL1 or PMPCA or INPP5F or NT5M or PLPP6 or SACM1L or MDP1 | 7556092 Closed in the default model.
MAR06579 | ATP + PI pool -> 1-phosphatidyl-1D-myo-inositol-5-phosphate + ADP + H+ | cytosol | 2.7.1.68 | PIP5K1B or PIP5K1A or PIP5KL1 or PIP5K1C | 9211928, 10231032, 11493657, 10358929
MAR06554 | 1-phosphatidyl-1D-myo-inositol-5-phosphate + ATP -> ADP + H+ + phosphatidylinositol-4,5-bisphosphate | cytosol | 2.7.1.149 | PIP4K2A or PIP4K2C or PIP4K2B | 9356448, 7567999, 11756679, 9295334, 7567999, 11756679, 9356448, 7556092
MAR06552 | H2O + phosphatidylinositol-4,5-bisphosphate -> 1-phosphatidyl-1D-myo-inositol-4-phosphate + Pi | cytosol | 3.1.3.36 | SYNJ2 or OCRL or INPP5E or SYNJ1 or INPP5B | - Closed in the default model.
MAR06548 | 1-phosphatidyl-1D-myo-inositol-4-phosphate + ATP -> 1-phosphatidyl-1D-myo-inositol-3,4-bisphosphate + ADP + H+ | cytosol | 2.7.1.154 | (PIK3C2A and PIK3C2B) or PIK3C2G or PIK3R5 | -
MAR06549 | 1-phosphatidyl-1D-myo-inositol-3,4-bisphosphate + H2O -> 1-phosphatidyl-1D-myo-inositol-3-phosphate + Pi | cytosol | 3.1.3.66 | INPP4A or INPP4B | -
MAR06544 | 1-phosphatidyl-1D-myo-inositol-3-phosphate + ATP -> 1-phosphatidyl-myo-inositol-3,5-bisphosphate + ADP + H+ | cytosol | 2.7.1.150 | PIKFYVE | 9211928, 10231032, 11493657, 10358929
MAR06545 | 1-phosphatidyl-myo-inositol-3,5-bisphosphate + H2O -> 1-phosphatidyl-1D-myo-inositol-3-phosphate + Pi | cytosol | 3.1.3.- | MTMR7 or PHPT1 or MTMR1 or MTMR2 or MTMR8 or TNS2 or NT5DC3 or FIG4 or PLPPR5 or NT5C or SGPP1 or CTDSPL2 or PTPRQ or MTMR6 or DUSP11 or PTPDC1 or PLPP7 or SGPP2 or MTMR14 or INPPL1 or PMPCA or INPP5F or ASB12 or NT5M or PLPP6 or SACM1L or MDP1 | -
MAR08813 | 1-phosphatidyl-1D-myo-inositol-3-phosphate + ATP -> 1-phosphatidyl-1D-myo-inositol-3,4-bisphosphate + ADP + H+ | cytosol | 2.7.1.68 | PIP5K1B or PIP5K1A or PIP5KL1 or PIP5K1C | - Closed in the default model.
MAR06550 | 1-phosphatidyl-1D-myo-inositol-3,4-bisphosphate + H2O -> 1-phosphatidyl-1D-myo-inositol-4-phosphate + Pi | cytosol | 3.1.3.67 | TPTE2 or PTEN | -
MAR06551 | 1-phosphatidyl-1D-myo-inositol-4-phosphate + ATP -> ADP + H+ + phosphatidylinositol-4,5-bisphosphate | cytosol | 2.7.1.68 | PIP5K1B or PIP5K1A or PIP5KL1 or PIP5K1C | - Closed in the default model.
MAR06553 | H2O + phosphatidylinositol-4,5-bisphosphate -> 1-phosphatidyl-1D-myo-inositol-5-phosphate + Pi | cytosol | 3.1.3.78 | PIP4P2 or PIP4P1 | - Closed in the default model.
MAR06583 | 1-phosphatidyl-1D-myo-inositol-5-phosphate + H2O -> PI pool + Pi | cytosol | 3.1.3.67 | TPTE2 or PTEN | 7556092, 9367831
MAR06587 | 1-phosphatidyl-1D-myo-inositol-5-phosphate + ATP -> 1-phosphatidyl-myo-inositol-3,5-bisphosphate + ADP + H+ | cytosol | 2.7.1.137 | PIK3C3 | 9211928, 9043658, 11493657, 10358929
MAR08824 | 1-phosphatidyl-1D-myo-inositol-5-phosphate + ATP -> ADP + H+ + phosphatidylinositol-3,5-bisphosphate | cytosol | 2.7.1.137 | PIK3C3 | -
MAR06591 | H2O + phosphatidylinositol-3,5-bisphosphate -> 1-phosphatidyl-1D-myo-inositol-5-phosphate + Pi | cytosol | 3.1.3.- | MTMR7 or PHPT1 or MTMR1 or MTMR2 or MTMR8 or TNS2 or NT5DC3 or FIG4 or PLPPR5 or NT5C or SGPP1 or CTDSPL2 or PTPRQ or MTMR6 or DUSP11 or PTPDC1 or PLPP7 or SGPP2 or MTMR14 or INPPL1 or PMPCA or INPP5F or NT5M or PLPP6 or SACM1L or MDP1 | 7556092 Closed in the default model.
MAR06595 | ATP + phosphatidylinositol-3,5-bisphosphate -> ADP + H+ + phosphatidylinositol-3,4,5-trisphosphate | cytosol | 2.7.1.68 | PIP5K1B or PIP5K1A or PIP5KL1 or PIP5K1C | 9211928, 10231032, 11493657, 10358929
MAR06556 | H2O + phosphatidylinositol-3,4,5-trisphosphate -> phosphatidylinositol-4,5-bisphosphate + Pi | cytosol | 3.1.3.67 | TPTE2 or PTEN | -
MAR06555 | ATP + phosphatidylinositol-4,5-bisphosphate -> ADP + H+ + phosphatidylinositol-3,4,5-trisphosphate | cytosol | 2.7.1.153 | (PIK3CA and PIK3R1) or PIK3CB or PIK3R2 or PIK3CG or PIK3R3 or HCST or PIK3R5 or PIK3CD or PIK3R6 | - Closed in the default model.
MAR06557 | H2O + phosphatidylinositol-3,4,5-trisphosphate -> 1-phosphatidyl-1D-myo-inositol-3,4-bisphosphate + Pi | cytosol | 3.1.3.- | MTMR7 or PHPT1 or MTMR1 or MTMR2 or MTMR8 or TNS2 or NT5DC3 or FIG4 or PLPPR5 or NT5C or SGPP1 or CTDSPL2 or PTPRQ or MTMR6 or DUSP11 or PTPDC1 or PLPP7 or SGPP2 or MTMR14 or INPPL1 or PMPCA or INPP5F or ASB12 or NT5M or PLPP6 or SACM1L or MDP1 | 7556092 Closed in the default model.
MAR06592 | 1-phosphatidyl-1D-myo-inositol-3,4-bisphosphate + ATP -> ADP + H+ + phosphatidylinositol-3,4,5-trisphosphate | cytosol | 2.7.1.68 | PIP5K1B or PIP5K1A or PIP5KL1 or PIP5K1C | 9211928, 10231032, 11493657, 10358929 Closed in the default model.
MAR06558 | H2O + phosphatidylinositol-3,4,5-trisphosphate -> phosphatidylinositol-3,5-bisphosphate + Pi | cytosol | 3.1.3.67 | TPTE2 or PTEN | 7556092
MAR06559 | H2O + phosphatidylinositol-4,5-bisphosphate -> 1,2-diacylglycerol-LD-PI pool + D-myo-inositol-1,4,5-trisphosphate + H+ | cytosol | 3.1.4.11 | PLCB4 or PLCH1 or PLCD4 or PLCL1 or PLCG1 or PLCB2 or PLCE1 or PLCZ1 or PLCH2 or PLCB3 or PLCL2 or PLCD3 or PLCB1 or PLCD1 or PLCG2 or PLCXD2 | - Closed in the default model.
MAR06560 | D-myo-inositol-1,4,5-trisphosphate + H2O -> 1D-myo-inositol-1,4-bisphosphate + Pi | cytosol | 3.1.3.56 | INPP5A or INPP5K or INPP5J | - Closed in the default model.
MAR06561 | 1D-myo-inositol-1,4-bisphosphate + H2O -> 1D-myo-inositol-4-phosphate + Pi | cytosol | 3.1.3.57 | INPP1 | -
MAR06562 | 1D-myo-inositol-4-phosphate + H2O -> inositol + Pi | cytosol | 3.1.3.25 | BPNT2 or IMPA1 or IMPA2 | -
MAR08806 | 1D-myo-inositol-1,4-bisphosphate + H2O -> inositol-1-phosphate + Pi | cytosol | - | - | - Closed in the default model.
MAR06563 | ATP + D-myo-inositol-1,4,5-trisphosphate -> 1D-myo-inositol-1,3,4,5-tetrakisphosphate + ADP + H+ | cytosol | 2.7.1.127 | ITPKC or ITPKA or ITPKB | -
MAR06564 | 1D-myo-inositol-1,3,4,5-tetrakisphosphate + H2O -> D-myo-inositol-1,4,5-trisphosphate + Pi | cytosol | 3.1.3.62 | MINPP1 | -
MAR06573 | ATP + D-myo-inositol-1,4,5-trisphosphate -> 1D-myo-inositol-1,4,5,6-tetrakisphosphate + ADP + H+ | cytosol | 2.7.1.151 | IPMK | -
MAR06574 | 1D-myo-inositol-1,4,5,6-tetrakisphosphate + ATP -> 1D-myo-inositol-1,3,4,5,6-pentakisphosphate + ADP + H+ | cytosol | 2.7.1.151 | IPMK | -
MAR06576 | 1D-myo-inositol-1,3,4,5,6-pentakisphosphate + ATP -> ADP + H+ + myo-inositol-hexakisphosphate | cytosol | 2.7.1.158 | IPPK | -
MAR07652 | ATP + myo-inositol-hexakisphosphate -> 5-pp-inspP5 + ADP | cytosol | 2.7.4.21 | IP6K2 or PPIP5K2 or IP6K3 or PPIP5K1 or IP6K1 | -
MAR07655 | 5-pp-inspP5 + H2O -> H+ + myo-inositol-hexakisphosphate + Pi | cytosol | 3.6.1.52 | NUDT10 or NUDT4 or NUDT11 or NUDT3 | - Closed in the default model.
MAR07656 | 5-pp-inspP5 + ATP -> 1D-myo-inositol-bisdiphosphate-tetrakisphosphate + ADP | cytosol | 2.7.4.24 | PPIP5K2 or PPIP5K1 | -
MAR08835 | 1D-myo-inositol-bisdiphosphate-tetrakisphosphate + 2 H2O -> 1D-myo-inositol-1,3,4,5,6-pentakisphosphate + H+ + Pi + PPi | cytosol | 2.7.4.21 | IP6K2 or PPIP5K2 or IP6K3 or PPIP5K1 or IP6K1 | -
MAR10067 | 1D-myo-inositol-1,3,4,5,6-pentakisphosphate + H2O -> 1D-myo-inositol-1,4,5,6-tetrakisphosphate + Pi | cytosol | - | IPMK | -
MAR10068 | 1D-myo-inositol-1,4,5,6-tetrakisphosphate + H2O -> D-myo-inositol-1,4,5-trisphosphate + Pi | cytosol | - | - | -
MAR06565 | 1D-myo-inositol-1,3,4,5-tetrakisphosphate + H2O -> 1D-myo-inositol-1,3,4-trisphosphate + Pi | cytosol | 3.1.3.56, 3.1.3.86 | INPP5A or INPP5K or INPP5D or INPP5J | -
MAR06566 | 1D-myo-inositol-1,3,4-trisphosphate + ATP -> 1D-myo-inositol-1,3,4,5-tetrakisphosphate + ADP + H+ | cytosol | 2.7.1.159 | ITPK1 | -
MAR06567 | 1D-myo-inositol-1,3,4-trisphosphate + ATP -> 1D-myo-inositol-1,3,4,6-tetrakisphosphate + ADP + H+ | cytosol | 2.7.1.159 | ITPK1 | -
MAR06568 | 1D-myo-inositol-1,3,4,6-tetrakisphosphate + ATP -> 1D-myo-inositol-1,3,4,5,6-pentakisphosphate + ADP + H+ | cytosol | 2.7.1.140 | IPMK | -
MAR06569 | 1D-myo-inositol-1,3,4-trisphosphate + H2O -> 1D-myo-inositol-3,4-bisphosphate + Pi | cytosol | 3.1.3.57 | INPP1 | -
MAR06570 | 1D-myo-inositol-3,4-bisphosphate + H2O -> 1D-myo-inositol-3-phosphate + Pi | cytosol | 3.1.3.66 | INPP4A or INPP4B | -
MAR08801 | 1D-myo-inositol-1,3,4-trisphosphate + H2O -> inositol-1,3-bisphosphate + Pi | cytosol | - | - | -
MAR08802 | H2O + inositol-1,3-bisphosphate -> inositol-1-phosphate + Pi | cytosol | - | MTM1 | -
MAR08822 | 1-phosphatidyl-1D-myo-inositol-4-phosphate + H2O -> 1,2-diacylglycerol-LD-PI pool + 1D-myo-inositol-1,4-bisphosphate + H+ | cytosol | 3.1.4.11 | PLCB4 or PLCH1 or PLCD4 or PLCL1 or PLCG1 or PLCB2 or PLCE1 or PLCZ1 or PLCH2 or PLCB3 or PLCL2 or PLCD3 or PLCB1 or PLCD1 or PLCG2 or PLCXD2 | -
MAR08815 | 1-phosphatidyl-1D-myo-inositol-3-phosphate + ATP -> ADP + H+ + phosphatidylinositol-3,5-bisphosphate | cytosol | 2.7.1.68 | PIP5K1B or PIP5K1A or PIP5KL1 or PIP5K1C | - Closed in the default model.
MAR06580 | ATP + PI pool -> 1-phosphatidyl-1D-myo-inositol-5-phosphate + ADP + H+ | Golgi apparatus | 2.7.1.68 | PIP5K1B or PIP5K1A or PIP5KL1 or PIP5K1C | 9211928, 10231032, 11493657, 10358929
MAR06584 | 1-phosphatidyl-1D-myo-inositol-5-phosphate + H2O -> PI pool + Pi | Golgi apparatus | 3.1.3.67 | TPTE2 or PTEN | 7556092, 9367831
MAR06581 | ATP + PI pool -> 1-phosphatidyl-1D-myo-inositol-5-phosphate + ADP + H+ | endoplasmic reticulum | 2.7.1.68 | PIP5K1B or PIP5K1A or PIP5KL1 or PIP5K1C | 9211928, 10231032, 11493657, 10358929
MAR06585 | 1-phosphatidyl-1D-myo-inositol-5-phosphate + H2O -> PI pool + Pi | endoplasmic reticulum | 3.1.3.67 | TPTE2 or PTEN | 7556092, 9367831
MAR08799 | 1D-myo-inositol-1,3,4,5-tetrakisphosphate + ATP -> 1D-myo-inositol-1,3,4,5,6-pentakisphosphate + ADP + H+ | nucleus | 2.7.1.151 | IPMK | -
MAR08803 | 1D-myo-inositol-1,4,5,6-tetrakisphosphate + ATP -> 1D-myo-inositol-1,3,4,5,6-pentakisphosphate + ADP + H+ | nucleus | 2.7.1.151 | IPMK | -
MAR08804 | ATP + D-myo-inositol-1,4,5-trisphosphate -> 1D-myo-inositol-1,4,5,6-tetrakisphosphate + ADP + H+ | nucleus | 2.7.1.151 | IPMK | -
MAR08805 | ATP + D-myo-inositol-1,4,5-trisphosphate -> 1D-myo-inositol-1,3,4,5-tetrakisphosphate + ADP + H+ | nucleus | 2.7.1.151 | IPMK | -
MAR08807 | H2O + phosphatidylinositol-3,4,5-trisphosphate -> phosphatidylinositol-4,5-bisphosphate + Pi | nucleus | 3.1.3.67 | PTEN | -
MAR08816 | ATP + phosphatidylinositol-4,5-bisphosphate -> ADP + H+ + phosphatidylinositol-3,4,5-trisphosphate | nucleus | - | PIK3CB or PIK3CG or PIK3CA or PIK3CD | -
MAR08808 | H2O + phosphatidylinositol-3,4,5-trisphosphate -> 1-phosphatidyl-1D-myo-inositol-3,4-bisphosphate + Pi | nucleus | - | INPPL1 or INPP5D | -
MAR08809 | 1-phosphatidyl-1D-myo-inositol-3,4-bisphosphate + H2O -> 1-phosphatidyl-1D-myo-inositol-4-phosphate + Pi | nucleus | - | MTM1 | -
MAR08819 | 1-phosphatidyl-1D-myo-inositol-4-phosphate + ATP -> 1-phosphatidyl-1D-myo-inositol-3,4-bisphosphate + ADP + H+ | nucleus | - | (PIK3C2A and PIK3C2B) or PIK3C2G | -
MAR08810 | 1-phosphatidyl-1D-myo-inositol-3,4-bisphosphate + H2O -> 1-phosphatidyl-1D-myo-inositol-3-phosphate + Pi | nucleus | - | INPP4A or INPP4B | -
MAR08812 | 1-phosphatidyl-1D-myo-inositol-3-phosphate + H2O -> PI pool + Pi | nucleus | - | MTM1 | -
MAR08829 | ATP + PI pool -> 1-phosphatidyl-1D-myo-inositol-3-phosphate + ADP + H+ | nucleus | - | PIK3C3 | -
MAR08814 | 1-phosphatidyl-1D-myo-inositol-3-phosphate + ATP -> 1-phosphatidyl-1D-myo-inositol-3,4-bisphosphate + ADP + H+ | nucleus | - | PIP5K1B or PIP5K1A or PIP5KL1 or PIP5K1C | - Closed in the default model.
MAR08811 | 1-phosphatidyl-1D-myo-inositol-3,4-bisphosphate + ATP -> ADP + H+ + phosphatidylinositol-3,4,5-trisphosphate | nucleus | - | PIP5K1B or PIP5K1A or PIP5KL1 or PIP5K1C | - Closed in the default model.
MAR08830 | ATP + PI pool -> 1-phosphatidyl-1D-myo-inositol-4-phosphate + ADP + H+ | nucleus | - | PI4K2B or PI4KB or PI4K2A or PI4KA | -
MAR08820 | 1-phosphatidyl-1D-myo-inositol-4-phosphate + H2O -> PI pool + Pi | nucleus | - | - | - Closed in the default model.
MAR08831 | ATP + PI pool -> 1-phosphatidyl-1D-myo-inositol-5-phosphate + ADP + H+ | nucleus | - | PIP5K1B or PIP5K1A or PIP5KL1 or PIP5K1C | -
MAR08826 | 1-phosphatidyl-1D-myo-inositol-5-phosphate + ATP -> ADP + H+ + phosphatidylinositol-4,5-bisphosphate | nucleus | - | PIP4K2A or PIP4K2C or PIP4K2B | -
MAR08817 | H2O + phosphatidylinositol-4,5-bisphosphate -> 1-phosphatidyl-1D-myo-inositol-4-phosphate + Pi | nucleus | - | SYNJ2 or OCRL or INPP5E or SYNJ1 or INPP5B | - Closed in the default model.
MAR08821 | 1-phosphatidyl-1D-myo-inositol-4-phosphate + ATP -> ADP + H+ + phosphatidylinositol-4,5-bisphosphate | nucleus | - | PIP5K1B or PIP5K1A or PIP5KL1 or PIP5K1C | - Closed in the default model.
MAR08818 | H2O + phosphatidylinositol-4,5-bisphosphate -> D-myo-inositol-1,4,5-trisphosphate + H+ + 1,2-diacylglycerol-LD-PI pool | nucleus | 3.1.4.11 | PLCB4 or PLCD4 or PLCG1 or PLCB2 or PLCE1 or PLCZ1 or PLCB3 or PLCD3 or PLCB1 or PLCD1 or PLCG2 | -
MAR08823 | 1-phosphatidyl-1D-myo-inositol-4-phosphate + H2O -> 1D-myo-inositol-1,4-bisphosphate + H+ + 1,2-diacylglycerol-LD-PI pool | nucleus | 3.1.4.11 | PLCB1 | - Closed in the default model.
MAR08833 | H2O + PI pool -> H+ + inositol-1-phosphate + 1,2-diacylglycerol-LD-PI pool | nucleus | 3.1.4.11 | PLCB1 | - Closed in the default model.